KBase model GCF_000305785.2: Tryptophan metabolism
Organism: Simiduia agarivorans SA1 = DSM 21679
3 reactions and 3 genes.
The model file names no subsystems; reactions are grouped by the subsystem or pathway that their identifiers have in BiGG, VMH, KEGG or MetaCyc, so a group may be only a fragment of its pathway.

reaction | equation | compartment | EC | gene rule | PMID
3-Hydroxy-L-kynurenine hydrolase | H2O + 3-Hydroxy-L-kynurenine => L-Alanine + H+ + 3-Hydroxyanthranilate | cytosol | 3.7.1.3 | M5M_RS16915 | -
Indole-3-acetamide amidohydrolase | H2O + Indole-3-acetamide => NH3 + Indoleacetate | cytosol | 3.5.1.4 | M5M_RS05920 | -
L-tryptophan:oxygen 2,3-oxidoreductase (decyclizing) | O2 + L-Tryptophan => N-Formylkynurenine | cytosol | 1.13.11.11, 1.13.11.52 | M5M_RS16910 | -